One subsystem of Generated by homology with MetaCyc database (JunGeng/Microbiota-D3), a genome-scale metabolic model of Parabacteroides merdae ATCC 43184: 8 reactions and 8 genes.

reaction | equation | compartment | EC | gene rule | PMID
fructose-bisphosphate aldolase;fructose-1,6-bisphosphate aldolase;D-fructose-1,6-bisphosphate D-glyceraldehyde-3-phosphate-lyase (glycerone-phosphate-forming);fructose bisphosphate aldolase;D-fructose 1,6-bisphosphate aldolase | beta-D-fructose 1,6-bisphosphate <-> glycerone phosphate + D-glyceraldehyde 3-phosphate | system | 4.1.2.13 | DY317_RS00830 [WP_004295283.1] or DY317_RS03420 [WP_005640235.1] | -
triose phosphate isomerase;D-glyceraldehyde-3-phosphate aldose-ketose-isomerase;triosephosphate isomerase;triose-phosphate isomerase | D-glyceraldehyde 3-phosphate <-> glycerone phosphate | system | 5.3.1.1 | tpiA [WP_005640560.1] | -
glyceraldehyde-3-phosphate dehydrogenase;NAD-dependent glyceraldehyde-3-phosphate dehydrogenase;NAD+-dependent glyceraldehyde-3-phosphate dehydrogenase;glyceraldehyde 3-phosphate dehydrogenase | D-glyceraldehyde 3-phosphate + NAD+ + phosphate <-> 3-phospho-D-glyceroyl-phosphate + NADH + H+ | system | 1.2.1.12 | gap [WP_005641086.1] | -
phosphoglycerate kinase;3-phosphoglycerate kinase | ATP + 3-phospho-D-glycerate <-> ADP + 3-phospho-D-glyceroyl-phosphate | system | 2.7.2.3 | DY317_RS02545 [WP_005642635.1] | -
transketolase;D-fructose 6-phosphate:D-glyceraldehyde-3-phosphate glycolaldehydetransferase | D-erythrose 4-phosphate + D-xylulose 5-phosphate <-> beta-D-fructofuranose 6-phosphate + D-glyceraldehyde 3-phosphate | system | 2.2.1.1 | DY317_RS02785 [WP_005638953.1] | -
transketolase;sedoheptulose-7-phosphate:D-glyceraldehyde-3-phosphate glycoaldehyde transferase | Sedoheptulose7-phosphate + D-glyceraldehyde 3-phosphate <-> ribose-5-phosphate + D-xylulose 5-phosphate | system | 2.2.1.1 | DY317_RS02785 [WP_005638953.1] | -
ribose-5-phosphate isomerase;ribose-5-phosphate isomerase A;ribose 5-phosphate isomerase | ribose-5-phosphate <-> D-ribulose 5-phosphate | system | 5.3.1.6 | rpiB [WP_005638951.1] | -
ribulose-phosphate 3-epimerase;ribulose phosphate 3-epimerase;pentose-5-phosphate 3-epimerase | D-ribulose 5-phosphate <-> D-xylulose 5-phosphate | system | 5.1.3.1 | rpe [WP_005638832.1] | -

Genes: gap, DY317_RS00830, DY317_RS03420, DY317_RS02785, rpe, rpiB, tpiA, DY317_RS02545

Subsystem: formaldehyde assimilation III (dihydroxyacetone cycle)